One subsystem of Carnobacterium_maltaromaticum_A40_bc84_testmultiplegenomes (TheMEMOLab/SalmonMicrobialGenomeAtlas_SMGA), a genome-scale metabolic model of Carnobacterium maltaromaticum: 14 reactions and 21 genes.

reaction | equation | compartment | EC | gene rule | PMID
NAD Kinase | ATP + NAD+ => ADP + H+ + NADP+ | cytosol | 2.7.1.23 | Carnobacterium_maltaromaticum_A40_bc84__testmultiplegenomes.RAST.CDS.2682 | -
NAD kinase (dTTP) | dTTP + NAD+ => dTDP + H+ + NADP+ | cytosol | 2.7.1.23 | Carnobacterium_maltaromaticum_A40_bc84__testmultiplegenomes.RAST.CDS.2682 | -
nicotinamide-nucleotide adenylyltransferase | ATP + H+ + NMN => NAD+ + Diphosphate | cytosol | 2.7.7.1, 2.7.7.18 | Carnobacterium_maltaromaticum_A40_bc84__testmultiplegenomes.RAST.CDS.1351 | -
NADH peroxidase | Hydrogen peroxide + H+ + NADH => 2 H2O + NAD+ | cytosol | - | Carnobacterium_maltaromaticum_A40_bc84__testmultiplegenomes.RAST.CDS.3491 or Carnobacterium_maltaromaticum_A40_bc84__testmultiplegenomes.RAST.CDS.3492 or Carnobacterium_maltaromaticum_A40_bc84__testmultiplegenomes.RAST.CDS.71 | -
Purine-Nucleoside Phosphorylase | phosphate + N-Ribosylnicotinamide <=> H+ + Nicotinamide + alpha-D-Ribose 1-phosphate | cytosol | 2.4.2, 2.4.2.1 | (Carnobacterium_maltaromaticum_A40_bc84__testmultiplegenomes.RAST.CDS.3145 or Carnobacterium_maltaromaticum_A40_bc84__testmultiplegenomes.RAST.CDS.3144 or Carnobacterium_maltaromaticum_A40_bc84__testmultiplegenomes.RAST.CDS.1752 or Carnobacterium_maltaromaticum_A40_bc84__testmultiplegenomes.RAST.CDS.1837) or (Carnobacterium_maltaromaticum_A40_bc84__testmultiplegenomes.RAST.CDS.3144 or Carnobacterium_maltaromaticum_A40_bc84__testmultiplegenomes.RAST.CDS.3145 or Carnobacterium_maltaromaticum_A40_bc84__testmultiplegenomes.RAST.CDS.1752) | -
nicotinamidase | H2O + Nicotinamide => Nicotinate + Ammonium | cytosol | 3.5.1.19 | Carnobacterium_maltaromaticum_A40_bc84__testmultiplegenomes.RAST.CDS.1406 or Carnobacterium_maltaromaticum_A40_bc84__testmultiplegenomes.RAST.CDS.1405 | -
nicotinic acid mononucleotide pyrophosphorylase | ATP + H2O + Nicotinate + 5-Phospho-alpha-D-ribose 1-diphosphate => ADP + Nicotinate D-ribonucleotide + phosphate + Diphosphate | cytosol | 6.3.4.21 | Carnobacterium_maltaromaticum_A40_bc84__testmultiplegenomes.RAST.CDS.3061 or Carnobacterium_maltaromaticum_A40_bc84__testmultiplegenomes.RAST.CDS.3063 or Carnobacterium_maltaromaticum_A40_bc84__testmultiplegenomes.RAST.CDS.3062 | -
Nicotinate-Nucleotide Adenylyltransferase | ATP + H+ + Nicotinate D-ribonucleotide => Deamino-NAD+ + Diphosphate | cytosol | 2.7.7.1, 2.7.7.18 | Carnobacterium_maltaromaticum_A40_bc84__testmultiplegenomes.RAST.CDS.1351 | -
NAD synthase (nh3) | ATP + Deamino-NAD+ + Ammonium => AMP + H+ + NAD+ + Diphosphate | cytosol | 6.3.1.5, 6.3.5.1 | Carnobacterium_maltaromaticum_A40_bc84__testmultiplegenomes.RAST.CDS.3060 | -
Nicotinate-nucleotide dimethylbenzimidazole phosphoribosyltransferase | 5,6-Dimethylbenzimidazole + Nicotinate D-ribonucleotide => N1-(5-Phospho-alpha-D-ribosyl)-5,6-dimethylbenzimidazole + H+ + Nicotinate | cytosol | 2.4.2.21 | - | -
NAPRTase | H+ + Nicotinate + 5-Phospho-alpha-D-ribose 1-diphosphate => Nicotinate D-ribonucleotide + Diphosphate | cytosol | 2.4.2.11 | Carnobacterium_maltaromaticum_A40_bc84__testmultiplegenomes.RAST.CDS.3063 or Carnobacterium_maltaromaticum_A40_bc84__testmultiplegenomes.RAST.CDS.3062 or Carnobacterium_maltaromaticum_A40_bc84__testmultiplegenomes.RAST.CDS.3061 | -
Nicotinate D-Ribonucleotide Phosphohydrolase | H2O + Nicotinate D-ribonucleotide => Nicotinate D-ribonucleoside + phosphate | cytosol | 3.1.3.-, 3.1.3.5 | Carnobacterium_maltaromaticum_A40_bc84__testmultiplegenomes.RAST.CDS.218 or Carnobacterium_maltaromaticum_A40_bc84__testmultiplegenomes.RAST.CDS.4051 or Carnobacterium_maltaromaticum_A40_bc84__testmultiplegenomes.RAST.CDS.219 | -
nucleotide phosphatase | H+ + Nicotinate + alpha-D-Ribose 1-phosphate <=> Nicotinate D-ribonucleoside + phosphate | cytosol | 2.4.2.1 | Carnobacterium_maltaromaticum_A40_bc84__testmultiplegenomes.RAST.CDS.3145 or Carnobacterium_maltaromaticum_A40_bc84__testmultiplegenomes.RAST.CDS.3144 or Carnobacterium_maltaromaticum_A40_bc84__testmultiplegenomes.RAST.CDS.1752 or Carnobacterium_maltaromaticum_A40_bc84__testmultiplegenomes.RAST.CDS.1837 | -
Nicotinamide-D-Ribonucleotide Amidohydrolase | H2O + NMN <=> Ammonium + Nicotinate D-ribonucleotide | cytosol | - | Carnobacterium_maltaromaticum_A40_bc84__testmultiplegenomes.RAST.CDS.2401 or Carnobacterium_maltaromaticum_A40_bc84__testmultiplegenomes.RAST.CDS.2402 or Carnobacterium_maltaromaticum_A40_bc84__testmultiplegenomes.RAST.CDS.2400 | -

Genes: Carnobacterium_maltaromaticum_A40_bc84__testmultiplegenomes.RAST.CDS.2682, Carnobacterium_maltaromaticum_A40_bc84__testmultiplegenomes.RAST.CDS.3060, Carnobacterium_maltaromaticum_A40_bc84__testmultiplegenomes.RAST.CDS.3061, Carnobacterium_maltaromaticum_A40_bc84__testmultiplegenomes.RAST.CDS.3063, Carnobacterium_maltaromaticum_A40_bc84__testmultiplegenomes.RAST.CDS.3062, Carnobacterium_maltaromaticum_A40_bc84__testmultiplegenomes.RAST.CDS.1351, Carnobacterium_maltaromaticum_A40_bc84__testmultiplegenomes.RAST.CDS.1406, Carnobacterium_maltaromaticum_A40_bc84__testmultiplegenomes.RAST.CDS.1405, Carnobacterium_maltaromaticum_A40_bc84__testmultiplegenomes.RAST.CDS.3145, Carnobacterium_maltaromaticum_A40_bc84__testmultiplegenomes.RAST.CDS.3144, Carnobacterium_maltaromaticum_A40_bc84__testmultiplegenomes.RAST.CDS.1752, Carnobacterium_maltaromaticum_A40_bc84__testmultiplegenomes.RAST.CDS.1837, Carnobacterium_maltaromaticum_A40_bc84__testmultiplegenomes.RAST.CDS.3491, Carnobacterium_maltaromaticum_A40_bc84__testmultiplegenomes.RAST.CDS.3492, Carnobacterium_maltaromaticum_A40_bc84__testmultiplegenomes.RAST.CDS.71, Carnobacterium_maltaromaticum_A40_bc84__testmultiplegenomes.RAST.CDS.218, Carnobacterium_maltaromaticum_A40_bc84__testmultiplegenomes.RAST.CDS.4051, Carnobacterium_maltaromaticum_A40_bc84__testmultiplegenomes.RAST.CDS.219, Carnobacterium_maltaromaticum_A40_bc84__testmultiplegenomes.RAST.CDS.2401, Carnobacterium_maltaromaticum_A40_bc84__testmultiplegenomes.RAST.CDS.2402, Carnobacterium_maltaromaticum_A40_bc84__testmultiplegenomes.RAST.CDS.2400

Subsystem: NAD metabolism